Cardiolipin Biosynthesis CL(i-14:0/i-13:0/a-15:0/i-15:0)[rac] (SMP0383718)

Organism: Homo sapiens
Category: Metabolite Pathway / Metabolic

Description:
Cardiolipin (CL) is an important component of the inner mitochondrial membrane where it constitutes about 20% of the total lipid composition. It is essential for the optimal function of numerous enzymes that are involved in mitochondrial energy metabolism (Wikipedia). Cardiolipin biosynthesis occurs mainly in the mitochondria, but there also exists an alternative synthesis route for CDP-diacylglycerol that takes place in the endoplasmic reticulum. This second route may supplement this pathway. All membrane-localized enzymes are coloured dark green in the image. First, dihydroxyacetone phosphate (or glycerone phosphate) from glycolysis is used by the cytosolic enzyme glycerol-3-phosphate dehydrogenase [NAD(+)] to synthesize sn-glycerol 3-phosphate. Second, the mitochondrial outer membrane enzyme glycerol-3-phosphate acyltransferase esterifies an acyl-group to the sn-1 position of sn-glycerol 3-phosphate to form 1-acyl-sn-glycerol 3-phosphate (lysophosphatidic acid or LPA). Third, the enzyme 1-acyl-sn-glycerol-3-phosphate acyltransferase converts LPA into phosphatidic acid (PA or 1,2-diacyl-sn-glycerol 3-phosphate) by esterifying an acyl-group to the sn-2 position of the glycerol backbone. PA is then transferred to the inner mitochondrial membrane to continue cardiolipin synthesis. Fourth, magnesium-dependent phosphatidate cytidylyltransferase catalyzes the conversion of PA into CDP-diacylglycerol. Fifth, CDP-diacylglycerol--glycerol-3-phosphate 3-phosphatidyltransferase synthesizes phosphatidylglycerophosphate (PGP). Sixth, phosphatidylglycerophosphatase and protein-tyrosine phosphatase dephosphorylates PGP to form phosphatidylglycerol (PG). Last, cardiolipin synthase catalyzes the synthesis of cardiolipin by transferring a phosphatidyl group from a second CDP-diacylglycerol to PG. It requires a divalent metal cation cofactor.

Reactions among these elements:
1. Dihydroxyacetone phosphate + NADH => Glycerol 3-phosphate + NAD; catalyst: Glycerol-3-phosphate dehydrogenase [NAD(+)], cytoplasmic (GPD1)
2. Isotetradecanoyl-CoA + Glycerol 3-phosphate => Coenzyme A + LysoPA(i-14:0/0:0); catalyst: Glycerol-3-phosphate acyltransferase (GPAM)
3. LysoPA(i-14:0/0:0) + Isotridecanoyl-CoA => PA(i-14:0/i-13:0) + Coenzyme A; catalyst: 1-Acyl-sn-glycerol-3-phosphate acyltransferase epsilon (AGPAT5)
4. Cytidine triphosphate + PA(i-14:0/i-13:0) => Pyrophosphate + CDP-DG(i-14:0/i-13:0); catalyst: Phosphatidate cytidylyltransferase 2 (CDS2)
5. CDP-DG(i-14:0/i-13:0) + Glycerol 3-phosphate => PGP(i-14:0/i-13:0) + Cytidine monophosphate; catalyst: CDP-diacylglycerol--glycerol-3-phosphate 3-phosphatidyltransferase, mitochondrial (PGS1)

Proteins:
Glycerol-3-phosphate dehydrogenase [NAD(+)], cytoplasmic (GPD1, P21695); 1-Acyl-sn-glycerol-3-phosphate acyltransferase epsilon (AGPAT5, Q9NUQ2); Phosphatidate cytidylyltransferase 2 (CDS2, O95674); CDP-diacylglycerol--glycerol-3-phosphate 3-phosphatidyltransferase, mitochondrial (PGS1, Q32NB8); Phosphatidylglycerophosphatase and protein-tyrosine phosphatase 1 (PTPMT1, Q8WUK0); Cardiolipin synthase (CRLS1, Q9UJA2); Glycerol-3-phosphate acyltransferase

Genes in the diagram:
GPAM

Metabolites:
CDP-DG(a-15:0/i-15:0); CDP-DG(i-14:0/i-13:0); Coenzyme A; Cytidine monophosphate; Cytidine triphosphate; Dihydroxyacetone phosphate; Glycerol 3-phosphate; Hydrogen Ion; Isotetradecanoyl-CoA; Isotridecanoyl-CoA; LysoPA(i-14:0/0:0); NAD; NADH; PA(i-14:0/i-13:0); PG(16:0/16:0); PGP(i-14:0/i-13:0); Phosphate; Pyrophosphate; Water

References:
PMID 16678169, PMID 21173190, PMID 22409430, PMID 16460752, PMID 24549054, PMID 7772607, PMID 14702039, PMID 17974005